Proline, 4-hydroxyproline uptake and utilization in Bacillus anthracis str. Ames
Subsystem of Bacillus anthracis str. Ames SEED model (ModelSEED/ProjectNotebooks), a genome-scale metabolic model of Bacillus anthracis str. Ames. It holds 8 reactions and 6 genes.

reaction | equation | compartment | EC | gene rule | PMID
rxn00183: L-Glutamate 5-semialdehyde:NAD+ oxidoreductase | H2O + NAD + L-Glutamate5-semialdehyde <-> NADH + L-Glutamate + 2 H+ | cytosol | 1.5.1.12 | peg.286 | -
rxn09188: Proline dehydrogenase | FAD + L-Proline <-> FADH2 + 1-Pyrroline-5-carboxylate | cytosol | 1.5.99.8 | peg.4860 | -
rxn02071: D-Proline:oxygen oxidoreductase (deaminating) | O2 + D-Proline -> H2O2 + 1-Pyrroline-2-carboxylate | cytosol | 1.4.3.3 | peg.2609 | -
rxn00932: L-Proline,2-oxoglutarate:oxygen oxidoreductase (4-hydroxylating) | O2 + 2-Oxoglutarate + L-Proline -> CO2 + Succinate + trans-4-Hydroxy-L-proline | cytosol | 1.14.11.2 | peg.4113 | -
rxn02360: trans-4-Hydroxy-L-proline 2-epimerase | trans-4-Hydroxy-L-proline <-> cis-4-Hydroxy-D-proline | cytosol | 5.1.1.8 | peg.2608 | -
rxn02946: cis-4-Hydroxy-D-proline:oxygen oxidoreductase (deaminating) | O2 + cis-4-Hydroxy-D-proline -> H2O2 + 1-Pyrroline-4-hydroxy-2-carboxylate | cytosol | 1.4.3.3 | peg.2609 | -
rxn01635: 1-Pyrroline-4-hydroxy-2-carboxylate aminohydrolase (decyclizing) | H2O + H+ + 1-Pyrroline-4-hydroxy-2-carboxylate <-> NH3 + 2,5-Dioxopentanoate | cytosol | 3.5.4.22 | peg.2606 | -
rxn02359: trans-4-Hydroxy-L-proline:NAD+ oxidoreductase | FAD + trans-4-Hydroxy-L-proline <-> FADH2 + 3-Hydroxy-L-1-pyrroline-5-carboxylate | cytosol | 1.5.1.12 | peg.4860 | -